Folate metabolism in Enterococcus faecium E1576
Subsystem of AGORA2 Enterococcus faecium E1576, a genome-scale metabolic model of Enterococcus faecium E1576, version 2.01. It holds 11 reactions and 12 genes.

- meso-2,6-Diaminoheptanedioate + Water + Nicotinamide adenine dinucleotide phosphate ⇌ proton + L-2-Amino-6-oxopimelate + Nicotinamide adenine dinucleotide phosphate - reduced + Ammonium in the cytosol. Meso-diaminopimelate D-dehydrogenase (EC 1.4.1.16), encoded by 1138899.3.2404.peg. MetaNetX MNXR93769.
- ATP + Dihydropteroate + L-glutamate → ADP + 7,8-Dihydrofolate + proton + hydrogenphosphate in the cytosol. dihydrofolate synthase (EC 6.3.2.12), encoded by 1138899.3.2096_11_19.peg. MetaNetX MNXR32670.
- 7,8-Dihydrofolate + Nicotinamide adenine dinucleotide phosphate ⇌ Folate + Nicotinamide adenine dinucleotide phosphate - reduced in the cytosol. dihydrofolate reductase (EC 1.5.1.3), encoded by OIA_RS12550 or OIA_RS07450 or OIA_RS07720. MetaNetX MNXR2269.
- 7,8-Dihydrofolate + proton + Nicotinamide adenine dinucleotide phosphate - reduced ⇌ Nicotinamide adenine dinucleotide phosphate + 5,6,7,8-Tetrahydrofolate in the cytosol. Dihydrofolate Reductase (EC 1.5.1.3), encoded by 1138899.3.1327_12.peg or 1138899.3.351_12.peg or 1138899.3.406_12.peg. Rhea 15012; KEGG R00939; MetaNetX MNXR97401.
- ATP + L-glutamate + 5,6,7,8-Tetrahydrofolate → ADP + proton + hydrogenphosphate + Tetrahydrofolyl-[Glu](2) in the cytosol. TetrahydrofolateL-glutamate gamma-ligase (ADP-forming) (EC 6.3.2.17), encoded by 1138899.3.2096_11_19.peg. MetaNetX MNXR82872.
- ATP + Formate + 5,6,7,8-Tetrahydrofolate → 10-Formyltetrahydrofolate + ADP + hydrogenphosphate in the cytosol. Formate-Tetrahydrofolate Ligase (EC 6.3.2.17), encoded by OIA_RS13650. MetaNetX MNXR2319.
- 10-Formyltetrahydrofolate + ATP + 4 L-glutamate → 10-formyltetrahydrofolate-[Glu](5) + ADP + 3 Water + proton + hydrogenphosphate in the cytosol. Folylpolyglutamate Synthetase (10Fthf) (EC 6.3.2.17), encoded by OIA_RS16375 and OIA_RS16375. MetaNetX MNXR81305.
- Water + 5,10-Methenyltetrahydrofolate ⇌ 10-Formyltetrahydrofolate + proton in the cytosol. Methenyltetrahydrofolate Cyclohydrolase (EC 3.5.4.9), encoded by OIA_RS13650 or (OIA_RS15990 and OIA_RS15990). Rhea 23703; KEGG R01655; MetaNetX MNXR101748.
- 5-formyltetrahydrofolate(2-) + ATP → ADP + 5,10-Methenyltetrahydrofolate + hydrogenphosphate in the cytosol. 5-Formethyltetrahydrofolate Cyclo-Ligase (EC 6.3.3.2), encoded by OIA_RS07745. Rhea 10491; KEGG R02301; MetaNetX MNXR99668.
- 5,10-Methylenetetrahydrofolate + Nicotinamide adenine dinucleotide phosphate ⇌ 5,10-Methenyltetrahydrofolate + Nicotinamide adenine dinucleotide phosphate - reduced in the cytosol. Methylenetetrahydrofolate Dehydrogenase (NADP) (EC 1.5.1.5), encoded by OIA_RS15990 and OIA_RS15990. Rhea 22815; KEGG R01220; MetaNetX MNXR101749.
- 5-Methyltetrahydrofolate + Nicotinamide adenine dinucleotide phosphate ⇌ 2 proton + 5,10-Methylenetetrahydrofolate + Nicotinamide adenine dinucleotide phosphate - reduced in the cytosol. methylenetetrahydrofolate reductase NADPH2 (EC 1.5.1.20), no gene assigned. MetaNetX MNXR3645.